EMBL GEMs Eggerthia catenaformis OT 569 DSM 20559: Inorganic Ion Transport and Metabolism
Organism: Eggerthia catenaformis OT 569 DSM 20559
19 reactions and 7 genes.
The model file names no subsystems; reactions are grouped by the subsystem or pathway that their identifiers have in BiGG, VMH, KEGG or MetaCyc, so a group may be only a fragment of its pathway.

reaction | equation | compartment | EC | gene rule | PMID
Calcium / sodium antiporter (1:1) | Calcium [cytosol] + Sodium [periplasm] <=> Sodium [cytosol] + Calcium [periplasm] | several | - | HMPREF9943_RS07185 | -
Chloride transport out via proton antiport (2:1) (periplasm) | H+ [cytosol] + 2 Chloride [periplasm] => 2 Chloride [cytosol] + H+ [periplasm] | several | - | HMPREF9943_RS04490 | -
Hydrogen sulfide oxidation | Hydrogen sulfide + 2 O2 => 2 H+ + Sulfate | cytosol | - | - | -
Magnesium (Mg+2) transport in/out via proton antiport (periplasm) | 2 H+ [cytosol] + Magnesium [periplasm] <=> Magnesium [cytosol] + 2 H+ [periplasm] | several | - | - | -
Magnesium (Mg+2) ABC transporter (ubtake, periplasm) | ATP [cytosol] + H2O [cytosol] + Magnesium [periplasm] => ADP [cytosol] + H+ [cytosol] + Magnesium [cytosol] + Phosphate [cytosol] | several | 3.6.3.2 | HMPREF9943_RS00175 or mgtE | -
Sodium proton antiporter (H:NA is 1.5) (periplasm) | 2 Sodium [cytosol] + 3 H+ [periplasm] => 3 H+ [cytosol] + 2 Sodium [periplasm] | several | - | - | -
Ammonia reversible transport (periplasm) | Ammonium [periplasm] <=> Ammonium [cytosol] | several | - | none (spontaneous) | -
Cadmium (Cd+2) ABC transporter (periplasm) | ATP [cytosol] + Cadmium [cytosol] + H2O [cytosol] => ADP [cytosol] + H+ [cytosol] + Phosphate [cytosol] + Cadmium [periplasm] | several | 3.6.3.46 | HMPREF9943_RS03195 | -
Cadmium (+2) transport in via permease (no H+) | Cadmium [periplasm] => Cadmium [cytosol] | several | - | HMPREF9943_RS01240 | -
Cobalt (Co+2) ABC transporter (periplasm) | ATP [cytosol] + Co2+ [cytosol] + H2O [cytosol] => ADP [cytosol] + H+ [cytosol] + Phosphate [cytosol] + Co2+ [periplasm] | several | - | HMPREF9943_RS03195 | -
Cobalt transport in via permease (no H+) | Co2+ [periplasm] => Co2+ [cytosol] | several | - | HMPREF9943_RS01240 | -
Copper (Cu+2) ABC transporter (periplasm) | ATP [cytosol] + Cu2+ [cytosol] + H2O [cytosol] => ADP [cytosol] + H+ [cytosol] + Phosphate [cytosol] + Cu2+ [periplasm] | several | 3.6.3.4 | HMPREF9943_RS03195 | -
Copper transport in via permease (no H+) | Cu2+ [periplasm] => Cu2+ [cytosol] | several | - | HMPREF9943_RS01240 | -
Manganese (Mn+2) transport out via proton antiport (periplasm) | Mn2+ [cytosol] + H+ [periplasm] => H+ [cytosol] + Mn2+ [periplasm] | several | - | - | -
Manganese transport in via permease (no H+) | Mn2+ [periplasm] => Mn2+ [cytosol] | several | - | HMPREF9943_RS01240 | -
Nickle (Ni+2) ABC transporter (periplasm) | ATP [cytosol] + H2O [cytosol] + Nickel [cytosol] => ADP [cytosol] + H+ [cytosol] + Phosphate [cytosol] + Nickel [periplasm] | several | 3.6.3.24 | HMPREF9943_RS03195 | -
Nickel (+2) transport in via permease (no H+) | Nickel [periplasm] => Nickel [cytosol] | several | - | - | -
Zinc (Zn+2) ABC transporter, efflux (periplasm) | ATP [cytosol] + H2O [cytosol] + Zinc [cytosol] => ADP [cytosol] + H+ [cytosol] + Phosphate [cytosol] + Zinc [periplasm] | several | 3.6.3.5 | HMPREF9943_RS03195 or HMPREF9943_RS03200 | -
Zinc transport in via permease (no H+) | Zinc [periplasm] => Zinc [cytosol] | several | - | HMPREF9943_RS01240 | -

Genes: HMPREF9943_RS07185, HMPREF9943_RS03195, HMPREF9943_RS01240, HMPREF9943_RS04490, HMPREF9943_RS00175, mgtE, HMPREF9943_RS03200